A KEGG organism pathway
Organism: Bacillus cereus B4264 (Prokaryotes > Bacteria > Bacilli > Bacillus)
Genes are placed on KEGG's reference pathway by orthology. The organism may not use every step.

Reaction sequence 1
1. Phosphatidate => CDP-diacylglycerol. CTP + Phosphatidate <=> Diphosphate + CDP-diacylglycerol (R01799, EC 2.7.7.41). Catalysed by phosphatidate cytidylyltransferase: cdsA (BCB4264_A3920).
2. CDP-diacylglycerol => Phosphatidylserine. CDP-diacylglycerol + L-Serine <=> CMP + Phosphatidylserine (R01800, EC 2.7.8.8). Catalysed by CDP-diacylglycerol---serine O-phosphatidyltransferase: pssA1 (BCB4264_A1002), pssA2 (BCB4264_A3520), BCB4264_A1469.
3. Phosphatidylserine => Phosphatidylethanolamine. Phosphatidylserine <=> Phosphatidylethanolamine + CO2 (R02055, EC 4.1.1.65). Catalysed by phosphatidylserine decarboxylase: psd (BCB4264_A4458).

Further reactions
* 1,2-Diacyl-sn-glycerol => Phosphatidate. ATP + 1,2-Diacyl-sn-glycerol <=> ADP + Phosphatidate (R02240, EC 2.7.1.107). Catalysed by diacylglycerol kinase (ATP): BCB4264_A0369.
* Phosphatidylcholine => Choline phosphate + 1,2-Diacyl-sn-glycerol. Phosphatidylcholine + H2O <=> 1,2-Diacyl-sn-glycerol + Choline phosphate (R01312, EC 3.1.4.3). Catalysed by phospholipase C: plC (BCB4264_A0707).
* sn-Glycero-3-phosphocholine => sn-Glycerol 3-phosphate + Choline. sn-Glycero-3-phosphocholine + H2O <=> Choline + sn-Glycerol 3-phosphate (R01030, EC 3.1.4.46). Catalysed by glycerophosphoryl diester phosphodiesterase: BCB4264_A0629, BCB4264_A2689, BCB4264_A4279, BCB4264_A5496, BCB4264_A3503.
* sn-Glycerol 3-phosphate <=> Glycerone phosphate. sn-Glycerol 3-phosphate + NAD+ <=> Glycerone phosphate + NADH + H+ (R00842, EC 1.1.1.94). Catalysed by glycerol-3-phosphate dehydrogenase (NAD(P)+): gpsA (BCB4264_A1560).
* 1-Acyl-sn-glycerol 3-phosphate => Phosphatidate. Phosphatidate + CoA <=> 1-Acyl-sn-glycerol 3-phosphate + Acyl-CoA (R02241, EC 2.3.1.51). Catalysed by 1-acyl-sn-glycerol-3-phosphate acyltransferase: BCB4264_A2223, BCB4264_A0233.
* sn-Glycerol 1-phosphate => Heptaprenylglyceryl phosphate. sn-Glycerol 1-phosphate + all-trans-Heptaprenyl diphosphate <=> Heptaprenylglyceryl phosphate + Diphosphate (R12699, EC 2.5.1.-). Catalysed by heptaprenylglyceryl phosphate synthase: BCB4264_A0350.
* Heptaprenylglycerol => Diacetylheptaprenylglycerol. Heptaprenylglycerol + 2 Acetyl-CoA <=> Diacetylheptaprenylglycerol + 2 CoA (R12701, EC 2.3.1.-). Catalysed by heptaprenylglycerol acetyltransferase: BCB4264_A5279.
* sn-Glycerol 3-phosphate <=> Glycerone phosphate. sn-Glycerol 3-phosphate + NADP+ <=> Glycerone phosphate + NADPH + H+ (R00844, EC 1.1.1.94). Catalysed by glycerol-3-phosphate dehydrogenase (NAD(P)+): gpsA.
* sn-Glycerol 3-phosphate <=> Glycerone phosphate. sn-Glycerol 3-phosphate + FAD <=> Glycerone phosphate + FADH2 (R00848, EC 1.1.5.3). Catalysed by glycerol-3-phosphate dehydrogenase: glpD (BCB4264_A1067).
* sn-Glycerol 3-phosphate => 1-Acyl-sn-glycerol 3-phosphate. Acyl phosphate + sn-Glycerol 3-phosphate <=> 1-Acyl-sn-glycerol 3-phosphate + Orthophosphate (R12241, EC 2.3.1.275). Catalysed by acyl phosphate:glycerol-3-phosphate acyltransferase: BCB4264_A3712.
* Phosphatidylethanolamine => Ethanolamine phosphate + 1,2-Diacyl-sn-glycerol. Phosphatidylethanolamine + H2O <=> 1,2-Diacyl-sn-glycerol + Ethanolamine phosphate (R02052, EC 3.1.4.3). Catalysed by phospholipase C: plC.
* sn-Glycero-3-phosphoethanolamine => Ethanolamine + sn-Glycerol 3-phosphate. sn-Glycero-3-phosphoethanolamine + H2O <=> Ethanolamine + sn-Glycerol 3-phosphate (R01470, EC 3.1.4.46). Catalysed by glycerophosphoryl diester phosphodiesterase: BCB4264_A0629, BCB4264_A2689, BCB4264_A4279, BCB4264_A5496, BCB4264_A3503.
* CDP-diacylglycerol => Phosphatidylglycerophosphate. CDP-diacylglycerol + sn-Glycerol 3-phosphate <=> CMP + Phosphatidylglycerophosphate (R01801, EC 2.7.8.5). Catalysed by CDP-diacylglycerol---glycerol-3-phosphate 3-phosphatidyltransferase: pgsA (BCB4264_A3880).
* Phosphatidylglycerol => 1,2-Diacyl-sn-glycerol + 1,2-Diacyl-sn-glycerol. Phosphatidylglycerol + H2O <=> 1,2-Diacyl-sn-glycerol + sn-Glycerol 3-phosphate (R02027, EC 3.1.4.3). Catalysed by phospholipase C: plC.
* Phosphatidylglycerol => Cardiolipin. 2 Phosphatidylglycerol <=> Cardiolipin + Glycerol (R07390, EC 2.7.8.-). Catalysed by cardiolipin synthase A/B: cls2 (BCB4264_A1245), cls1 (BCB4264_A0662), BCB4264_A2045, BCB4264_A5469, BCB4264_A1807.

Other genes on the map
* BCB4264_A4869: conserved hypothetical protein [K01048; EC 3.1.1.5]

This pathway is Glycerophospholipid metabolism - Bacillus cereus B4264.
KEGG pathway bcb00564
Class: Metabolism > Lipid metabolism

Modules complete in this genome
* Phosphatidylethanolamine (PE) biosynthesis, PA => PS => PE (M00093)
